Purine metabolism in Mycobacterium massiliense str. GO 06
Subsystem of Path2Models BMID000000142760, a genome-scale metabolic model of Mycobacterium massiliense str. GO 06. It holds 72 reactions and 60 genes.
The model assigns no subsystems; reactions are grouped by the KEGG pathway of their KEGG reaction, so a group may be only a fragment of its pathway. Arrows are two-way because the pipeline did not curate directions.

reaction | equation | compartment | EC | gene rule | PMID
MNXR4545_i: ATP:pyruvate 2-O-phosphotransferase | pyruvate + ATP <-> H(+) + ADP + phosphoenolpyruvate | intracellular | 2.7.1.40 | MYCMA_1429 | -
MNXR59149_i: GTP:pyruvate 2-O-phosphotransferase | H(+) + pyruvate + GTP <-> H(+) + GDP(2-) + phosphoenolpyruvate | intracellular | 2.7.1.40 | MYCMA_1429 | -
MNXR55888_i: 2'-Deoxyguanosine 5'-diphosphate:oxidized-thioredoxin 2'-oxidoreductase | thioredoxin + GDP(2-) <-> thioredoxin disulfide + H2O + dGDP | intracellular | 1.17.4.1 | MYCMA_1875 or MYCMA_1879 or MYCMA_2228 | -
MNXR55214_i: ATP:dGMP phosphotransferase | dGDP + ADP <-> ATP + dGMP(2-) | intracellular | 2.7.4.12, 2.7.4.8 | MYCMA_1554 | -
MNXR3894_i: 2'-Deoxyguanosine 5'-triphosphate diphosphohydrolase | H2O + dGTP(3-) <-> H(+) + diphosphate(3-) + dGMP(2-) | intracellular | 3.5.4.25, 3.6.1.-, 3.6.1.19, 3.6.1.23, 3.6.1.55, 3.6.1.56 | MYCMA_0615 or MYCMA_0808 | -
MNXR55597_i: 5-phosphoribosylamine:diphosphate phospho-alpha-D-ribosyltransferase (glutamate-amidating) | H2O + L-glutamine zwitterion + 5-phosphoribosyl diphosphate <-> diphosphate(3-) + 5-phosphonato-D-ribosylaminium(1-) + L-glutamate | intracellular | 2.4.2.14 | MYCMA_0377 | -
MNXR32727_i: Xanthosine-5'-phosphate:L-glutamine amido-ligase (AMP-forming) | H2O + 5'-xanthylate(2-) + ATP + L-glutamine zwitterion <-> 2 H(+) + diphosphate(3-) + GMP(3-) + AMP + L-glutamate | intracellular | 6.3.4.1, 6.3.5.2 | MYCMA_2042 | -
MNXR55855_i: 5'-Phosphoribosylformylglycinamide:L-glutamine amido-ligase (ADP-forming) | H2O + ATP + L-glutamine zwitterion + N(2)-formyl-N(1)-(5-phospho-D-ribosyl)glycinamide(2-) <-> H(+) + 2-(Formamido)-N1-(5-prime-phosphoribosyl)acetamidine + ADP + L-glutamate + phosphate | intracellular | 6.3.5.3 | MYCMA_0372 or MYCMA_0376 | -
MNXR55853_i: 2-(Formamido)-N1-(5-phosphoribosyl)acetamidine cyclo-ligase (ADP-forming) | H(+) + ATP + 2-(Formamido)-N1-(5-prime-phosphoribosyl)acetamidine <-> H(+) + 5-amino-1-(5-phosphonato-D-ribosyl)imidazol-3-ium + ADP + phosphate | intracellular | 6.3.3.1 | MYCMA_0386 | -
MNXR590_i: 5-amino-1-(5-phospho-D-ribosyl)imidazole:carbon-dioxide ligase (ADP-forming) | 2 H(+) + 5-carboxylatoamino-1-(5-O-phosphonato-D-ribosyl)imidazole(3-) + ADP + phosphate <-> ATP + 5-amino-1-(5-phosphonato-D-ribosyl)imidazol-3-ium + bicarbonate | intracellular | 6.3.4.18 | MYCMA_1987 | -
MNXR2788_i: Xanthosine-5'-phosphate:ammonia ligase (AMP-forming) | 2 H(+) + diphosphate(3-) + GMP(3-) + AMP <-> NH4(+) + 5'-xanthylate(2-) + ATP | intracellular | 6.3.4.1, 6.3.5.2 | MYCMA_2042 | -
MNXR1403_i: Deoxyadenosine aminohydrolase | H(+) + H2O + 2'-deoxyadenosine <-> NH4(+) + 2'-deoxyinosine | intracellular | 3.5.4.17, 3.5.4.4 | MYCMA_2016 | -
MNXR4527_i: Deoxyinosine:orthophosphate ribosyltransferase | hypoxanthine + 2-deoxy-alpha-D-ribose 1-phosphate(2-) <-> phosphate + 2'-deoxyinosine | intracellular | 2.4.2.1, 2.4.2.4 | MYCMA_2012 | -
MNXR466_i: Adenosine aminohydrolase | H(+) + H2O + adenosine <-> NH4(+) + inosine | intracellular | 3.5.4.4 | MYCMA_2016 | -
MNXR4526_i: inosine:phosphate alpha-D-ribosyltransferase | hypoxanthine + alpha-D-ribose 1-phosphate(2-) <-> inosine + phosphate | intracellular | 2.4.2.1, 2.4.2.15, 2.4.2.44 | MYCMA_2012 | -
MNXR5297_i: Urea amidohydrolase | 2 H(+) + urea + H2O <-> CO(2) + 2 NH4(+) | intracellular | 3.5.1.5 | MYCMA_1315 or MYCMA_1316 or MYCMA_1317 | -
MNXR3100_i: IMP:NAD+ oxidoreductase | H(+) + NADH(2-) + 5'-xanthylate(2-) <-> IMP(2-) + H2O + NAD(+) | intracellular | 1.1.1.205 | MYCMA_1311 or MYCMA_2044 or MYCMA_2045 | -
MNXR54990_i: IMP:L-aspartate ligase (GDP-forming) | H(+) + IMP(2-) + L-aspartate(1-) + GTP <-> 2 H(+) + GDP(2-) + N(6)-(1,2-dicarboxylatoethyl)-AMP(4-) + phosphate | intracellular | 6.3.4.4 | MYCMA_2366 | -
MNXR514_i: N6-(1,2-dicarboxyethyl)AMP AMP-lyase (fumarate-forming) | AMP + fumarate(2-) <-> N(6)-(1,2-dicarboxylatoethyl)-AMP(4-) | intracellular | 4.3.2.2 | MYCMA_0365 | -
MNXR55568_i: ATP:GMP phosphotransferase | H(+) + GMP(3-) + ATP <-> GDP(2-) + ADP | intracellular | 2.7.4.8 | MYCMA_1554 | -
MNXR59154_i: polyribonucleotide:phosphate guanylyltransferase | A 3'-phosphopolynucleotide + phosphate <-> GDP(2-) + A 3'-phosphopolynucleotide | intracellular | 2.7.7.8 | MYCMA_1706 | -
MNXR59152_i: polyribonucleotide:phosphate adenylyltransferase | A 3'-phosphopolynucleotide + phosphate <-> A 3'-phosphopolynucleotide + ADP | intracellular | 2.7.7.8 | MYCMA_1706 | -
MNXR59150_i: ATP:polynucleotide adenylyltransferase | ATP + A 3'-phosphopolynucleotide <-> diphosphate(3-) + A 3'-phosphopolynucleotide | intracellular | 2.7.7.19, 2.7.7.48, 2.7.7.6 | MYCMA_1553 or MYCMA_2076 or MYCMA_2138 or MYCMA_2139 | -
MNXR59156_i: GTP:RNA guanylyltransferase (DNA-directed) | A 3'-phosphopolynucleotide + GTP <-> diphosphate(3-) + A 3'-phosphopolynucleotide | intracellular | 2.7.7.48, 2.7.7.6 | MYCMA_1553 or MYCMA_2076 or MYCMA_2138 or MYCMA_2139 | -
MNXR14582_i: Deoxyadenosine 5'-triphosphate:DNA deoxynucleotidyltransferase (DNA-directed) | diphosphate(3-) + DNA <-> dATP + DNA | intracellular | 2.7.7.7 | MYCMA_0002 or MYCMA_0163 or MYCMA_0171 or MYCMA_0243 or MYCMA_1414 or MYCMA_1470 | -
MNXR59224_i: dATP:pyruvate 2-O-phosphotransferase | pyruvate + dATP <-> H(+) + dADP + phosphoenolpyruvate | intracellular | 2.7.1.40 | MYCMA_1429 | -
MNXR55886_i: 2'-Deoxyadenosine 5'-diphosphate:oxidized-thioredoxin 2'-oxidoreductase | thioredoxin + ADP <-> thioredoxin disulfide + H2O + dADP | intracellular | 1.17.4.1 | MYCMA_1875 or MYCMA_1879 or MYCMA_2228 | -
MNXR55198_i: ATP:dAMP phosphotransferase | dADP + ADP <-> ATP + dAMP | intracellular | 2.7.4.11, 2.7.4.3 | MYCMA_2084 | -
MNXR55765_i: ATP:dADP phosphotransferase | ATP + dADP <-> dATP + ADP | intracellular | 2.7.4.6 | MYCMA_1429 | -
MNXR59293_i: dGTP:pyruvate 2-O-phosphotransferase | pyruvate + dGTP(3-) <-> H(+) + dGDP + phosphoenolpyruvate | intracellular | 2.7.1.40 | MYCMA_1429 | -
MNXR55762_i: ATP:dGDP phosphotransferase | H(+) + ATP + dGDP <-> dGTP(3-) + ADP | intracellular | 2.7.4.6 | MYCMA_1429 | -
MNXR14583_i: Deoxyguanosine 5'-triphosphate:DNA deoxynucleotidyltransferase (DNA-directed) | diphosphate(3-) + DNA <-> dGTP(3-) + DNA | intracellular | 2.7.7.7 | MYCMA_0002 or MYCMA_0163 or MYCMA_0171 or MYCMA_0243 or MYCMA_1414 or MYCMA_1470 | -
MNXR3905_i: dGTP triphosphohydrolase | H2O + dGTP(3-) <-> H(+) + triphosphate(4-) + 2'-deoxyguanosine | intracellular | 3.1.5.1 | MYCMA_0932 | -
MNXR4525_i: Deoxyguanosine:orthophosphate ribosyltransferase | guanine + 2-deoxy-alpha-D-ribose 1-phosphate(2-) <-> 2'-deoxyguanosine + phosphate | intracellular | 2.4.2.1, 2.4.2.4 | MYCMA_2012 | -
MNXR54984_i: AMP:diphosphate phospho-D-ribosyltransferase | adenine + 5-phosphoribosyl diphosphate <-> diphosphate(3-) + AMP | intracellular | 2.4.2.7, 2.4.2.8 | MYCMA_1590 | -
MNXR55640_i: IMP:diphosphate phospho-D-ribosyltransferase | hypoxanthine + 5-phosphoribosyl diphosphate <-> diphosphate(3-) + IMP(2-) | intracellular | 2.4.2.8 | MYCMA_0258 | -
MNXR3904_i: Inosine 5'-triphosphate pyrophosphohydrolase | H2O + ITP(3-) <-> H(+) + diphosphate(3-) + IMP(2-) | intracellular | 3.6.1.-, 3.6.1.19, 3.6.1.8 | MYCMA_0615 or MYCMA_0808 | -
MNXR3099_i: IMP 1,2-hydrolase (decyclizing) | IMP(2-) + H2O <-> 5-formamido-1-(5-phospho-D-ribosyl)imidazole-4-carboxamide(2-) | intracellular | 2.1.2.3, 3.5.4.10 | MYCMA_0566 | -
MNXR588_i: 10-Formyltetrahydrofolate:5'-phosphoribosyl-5-amino-4-imidazolecarboxamide formyltransferase | 10-formyltetrahydrofolate(2-) + 5-amino-1-(5-phospho-D-ribosyl)imidazole-4-carboxamide(2-) <-> 5-formamido-1-(5-phospho-D-ribosyl)imidazole-4-carboxamide(2-) + (6S)-5,6,7,8-tetrahydrofolate | intracellular | 2.1.2.3 | MYCMA_0566 or MYCMA_0565 or MYCMA_0633 or MYCMA_2364 | -
MNXR589_i: 5-formaminoimidazole-4-carboxamide-1-beta-D-ribofuranosyl 5'-monophosphate synthetase | ATP + 5-amino-1-(5-phospho-D-ribosyl)imidazole-4-carboxamide(2-) + formate <-> 5-formamido-1-(5-phospho-D-ribosyl)imidazole-4-carboxamide(2-) + ADP + phosphate | intracellular | 6.3.4.- | MYCMA_0566 | -
MNXR2551_i: 10-Formyltetrahydrofolate:5'-phosphoribosylglycinamide formyltransferase | H(+) + N(2)-formyl-N(1)-(5-phospho-D-ribosyl)glycinamide(2-) + (6S)-5,6,7,8-tetrahydrofolate <-> 10-formyltetrahydrofolate(2-) + N(1)-(5-phospho-D-ribosyl)glycinamide(1-) | intracellular | 2.1.2.2 | MYCMA_0565 or MYCMA_0633 or MYCMA_2364 or MYCMA_0566 | -
MNXR4421_i: 5-Phospho-D-ribosylamine:glycine ligase (ADP-forming) | H(+) + N(1)-(5-phospho-D-ribosyl)glycinamide(1-) + ADP + phosphate <-> glycine + ATP + 5-phosphonato-D-ribosylaminium(1-) | intracellular | 6.3.4.13 | MYCMA_0363 | -
MNXR56494_i: 5'-Inosinate phosphoribohydrolase | hypoxanthine + D-ribose 5-phosphate <-> IMP(2-) + H2O | intracellular | 3.2.2.12 | MYCMA_0258 | -
MNXR56050_i: XMP:pyrophosphate phosphoribosyltransferase | 9H-xanthine + 5-phosphoribosyl diphosphate <-> diphosphate(3-) + 5'-xanthylate(2-) | intracellular | 2.4.2.22, 2.4.2.8 | MYCMA_0258 | -
MNXR55611_i: GMP:diphosphate 5-phospho-alpha-D-ribosyltransferase | guanine + 5-phosphoribosyl diphosphate <-> diphosphate(3-) + GMP(3-) | intracellular | 2.4.2.22, 2.4.2.7, 2.4.2.8 | MYCMA_0258 or MYCMA_1590 | -
MNXR3897_i: GTP diphosphohydrolase (diphosphate-forming) | H2O + GTP <-> H(+) + diphosphate(3-) + GMP(3-) | intracellular | 3.5.4.25, 3.6.1.19, 3.6.1.55, 3.6.1.8, 3.6.1.9 | MYCMA_0615 or MYCMA_0808 | -
MNXR4764_i: ATP:sulfate adenylyltransferase | H(+) + ATP + sulfate <-> diphosphate(3-) + adenosine 5'-phosphosulfate | intracellular | 2.7.7.4 | MYCMA_0848 or MYCMA_0849 or MYCMA_0904 or MYCMA_2325 or MYCMA_2326 | -
MNXR513_i: ATP:adenylylsulfate 3'-phosphotransferase | H(+) + 3'-phosphoadenosine-5'-phosphosulfate + ADP <-> adenosine 5'-phosphosulfate + ATP | intracellular | 2.7.1.25 | MYCMA_0848 or MYCMA_2326 or MYCMA_1105 | -
MNXR3896_i: XTP pyrophosphohydrolase | H(+) + diphosphate(3-) + 5'-xanthylate(2-) <-> XTP(3-) + H2O | intracellular | 3.6.1.-, 3.6.1.19 | MYCMA_0615 or MYCMA_0808 | -
MNXR55792_i: 2'-Deoxyinosine-5'-triphosphate pyrophosphohydrolase | dITP + H2O <-> H(+) + diphosphate(3-) + dIMP | intracellular | 3.6.1.-, 3.6.1.19 | MYCMA_0615 or MYCMA_0808 | -
MNXR54985_i: 1-(5'-Phosphoribosyl)-5-amino-4-imidazolecarboxamide:pyrophosphate phosphoribosyltransferase | 5-phosphoribosyl diphosphate + 5-amino-4-imidazolecarboxyamide <-> diphosphate(3-) + 5-amino-1-(5-phospho-D-ribosyl)imidazole-4-carboxamide(2-) | intracellular | 2.4.2.7 | MYCMA_1590 | -
MNXR515_i: 1-(5'-Phosphoribosyl)-5-amino-4-(N-succinocarboxamide)-imidazole AMP-lyase | (2S)-2-[5-amino-1-(5-O-phosphonato-beta-D-ribosyl)imidazole-4-carboxamido]succinate <-> 5-amino-1-(5-phospho-D-ribosyl)imidazole-4-carboxamide(2-) + fumarate(2-) | intracellular | 4.3.2.2 | MYCMA_0365 | -
MNXR55757_i: ATP:GDP phosphotransferase | H(+) + GTP + ADP <-> ATP + GDP(2-) | intracellular | 2.7.4.6, 2.7.4.8 | MYCMA_1429 | -
MNXR8992_i: urate,NADH:oxygen oxidoreductase (5-hydroxyisourate forming) | H(+) + NADH(2-) + dioxygen + 7,9-dihydro-1H-purine-2,6,8(3H)-trione <-> 5-hydroxyisouric acid + H2O + NAD(+) | intracellular | 1.14.13.113 | MYCMA_1623 | -
MNXR7357_i: Urate:oxygen oxidoreductase | H2O + dioxygen + 7,9-dihydro-1H-purine-2,6,8(3H)-trione <-> 5-hydroxyisouric acid + hydrogen peroxide | intracellular | 1.7.3.3 | MYCMA_1623 | -
MNXR55861_i: ATP:D-ribose-5-phosphate diphosphotransferase | H(+) + AMP + 5-phosphoribosyl diphosphate <-> ATP + D-ribose 5-phosphate | intracellular | 2.7.6.1 | MYCMA_0610 | -
MNXR55844_i: D-Ribose 1,5-phosphomutase | alpha-D-ribose 1-phosphate(2-) <-> D-ribose 5-phosphate | intracellular | 5.4.2.2, 5.4.2.7 | MYCMA_1900 | -
MNXR54983_i: ADP-ribose ribophosphohydrolase | H2O + ADP-D-ribose <-> 2 H(+) + AMP + D-ribose 5-phosphate | intracellular | 3.6.1.-, 3.6.1.13, 3.6.1.21, 3.6.1.53 | MYCMA_1276 | -
MNXR4425_i: 1-(5-Phosphoribosyl)-5-amino-4-carboxyimidazole:L-aspartate ligase (ADP-forming) | H(+) + (2S)-2-[5-amino-1-(5-O-phosphonato-beta-D-ribosyl)imidazole-4-carboxamido]succinate + ADP + phosphate <-> ATP + L-aspartate(1-) + 5-amino-1-(5-phosphonato-D-ribosyl)imidazole-4-carboxylate | intracellular | 6.3.2.6 | MYCMA_0366 | -
MNXR591_i: 5-carboxyamino-1-(5-phospho-D-ribosyl)imidazole carboxymutase | 5-amino-1-(5-phosphonato-D-ribosyl)imidazole-4-carboxylate <-> 5-carboxylatoamino-1-(5-O-phosphonato-D-ribosyl)imidazole(3-) | intracellular | 5.4.99.18 | MYCMA_1986 | -
MNXR479_i: ATP:AMP phosphotransferase | AMP + ATP <-> 2 ADP | intracellular | 2.7.4.3 | MYCMA_2084 | -
MNXR486_i: ATP:adenosine 5'-phosphotransferase | H(+) + AMP + ADP <-> adenosine + ATP | intracellular | 2.7.1.20, 2.7.1.74 | MYCMA_1024 | -
MNXR4522_i: Adenosine:phosphate alpha-D-ribosyltransferase | adenosine + phosphate <-> adenine + alpha-D-ribose 1-phosphate(2-) | intracellular | 2.4.2.1, 2.4.2.28 | MYCMA_2012 | -
MNXR4523_i: Deoxyadenosine:orthophosphate ribosyltransferase | adenine + 2-deoxy-alpha-D-ribose 1-phosphate(2-) <-> 2'-deoxyadenosine + phosphate | intracellular | 2.4.2.1, 2.4.2.4 | MYCMA_2012 | -
MNXR56080_i: Adenosine ribohydrolase | H2O + adenosine <-> adenine + beta-D-ribose | intracellular | 3.2.2.1, 3.2.2.7, 3.2.2.8 | MYCMA_2012 | -
MNXR4528_i: Xanthosine:orthophosphate ribosyltransferase | 9H-xanthine + alpha-D-ribose 1-phosphate(2-) <-> xanthosine + phosphate | intracellular | 2.4.2.-, 2.4.2.1 | MYCMA_2012 | -
MNXR4524_i: guanosine:phosphate alpha-D-ribosyltransferase | guanine + alpha-D-ribose 1-phosphate(2-) <-> guanosine + phosphate | intracellular | 2.4.2.1, 2.4.2.15 | MYCMA_2012 | -
MNXR3880_i: Adenosine 5'-monophosphate phosphohydrolase | adenosine + phosphate <-> AMP + H2O | intracellular | 3.1.3.1, 3.1.3.2, 3.1.3.31, 3.1.3.5, 3.1.3.6, 3.6.1.11, 3.6.1.5, 3.6.1.9 | MYCMA_1024 | -
MNXR665_i: Allantoate amidinohydrolase | H2O + allantoate <-> urea + (-)-ureidoglycolate | intracellular | 3.5.3.4 | MYCMA_1627 | -
MNXR55609_i: guanosine 3'-diphosphate 5'-triphosphate 5'-phosphohydrolase | 2 H(+) + guanosine 3',5'-bis(diphosphate) + phosphate <-> H(+) + guanosine 3'-diphosphate 5'-triphosphate + H2O | intracellular | 3.6.1.11, 3.6.1.40 | MYCMA_0621 or MYCMA_2234 | -
MNXR55610_i: ATP:GTP 3'-diphosphotransferase | H(+) + AMP + guanosine 3'-diphosphate 5'-triphosphate <-> ATP + GTP | intracellular | 2.7.6.5 | MYCMA_1589 | -
MNXR883_i: ATP:ADP phosphatransferase | ATP + ADP <-> ATP + ADP | intracellular | 2.4.2.12, 2.7.4.6, 3.6.4.10 | MYCMA_1429 | -

Genes: MYCMA_1429, MYCMA_0610, MYCMA_1900, MYCMA_1875, MYCMA_1879, MYCMA_2228, MYCMA_0377, MYCMA_0363, MYCMA_0565, MYCMA_0633, MYCMA_2364, MYCMA_0566, MYCMA_0386, MYCMA_0365, MYCMA_0366, MYCMA_1706, MYCMA_1553, MYCMA_2076, MYCMA_2138, MYCMA_2139, MYCMA_0002, MYCMA_0163, MYCMA_0171, MYCMA_0243, MYCMA_1414, MYCMA_1470, MYCMA_2084, MYCMA_2366, MYCMA_1024, MYCMA_1590, MYCMA_2016, MYCMA_2012, MYCMA_1311, MYCMA_2044, MYCMA_2045, MYCMA_2042, MYCMA_0258, MYCMA_1554, MYCMA_1627, MYCMA_1623, MYCMA_1315, MYCMA_1316, MYCMA_1317, MYCMA_0621, MYCMA_2234, MYCMA_1589, MYCMA_0848, MYCMA_0849, MYCMA_0904, MYCMA_2325, MYCMA_2326, MYCMA_1105, MYCMA_0372, MYCMA_0376, MYCMA_0615, MYCMA_0808, MYCMA_0932, MYCMA_1276, MYCMA_1987, MYCMA_1986